bacillithiol biosynthesis in Maribacter algarum (ex Zhang et al. 2020)
Subsystem of Maribacter_algarum (AuReMe/HoloInteract), a genome-scale metabolic model of Maribacter algarum (ex Zhang et al. 2020). It holds 3 reactions and 3 genes.

reaction | equation | compartment | EC | gene rule | PMID
RXN8J2-1: N-acetyl-alpha-D-glucosaminyl L-malate synthase BshA | UDP-N-acetyl-α-D-glucosamine + (S)-malate → (S)-malyl N-acetyl-α-D-glucosaminide + UDP + H+ | cytosol | - | FEE95_RS18090 | -
RXN8J2-2: bacillithiol biosynthesis deacetylase BshB1 | (S)-malyl N-acetyl-α-D-glucosaminide + H2O → (S)-malyl α-D-glucosaminide + acetate | cytosol | - | FEE95_RS13630 | -
RXN8J2-3: bacillithiol biosynthesis cysteine-adding enzyme BshC | ATP + (S)-malyl α-D-glucosaminide + L-cysteine → ADP + phosphate + bacillithiol + H+ | cytosol | - | FEE95_RS15105 | -

Genes: FEE95_RS18090, FEE95_RS13630, FEE95_RS15105